One subsystem of v4.1.2 (Halion1/dFBA-Y.lipo), a genome-scale metabolic model of Yarrowia lipolytica: 11 reactions and 12 genes.

reaction | equation | compartment | EC | gene rule | PMID
acetyl-CoA carboxylase, reaction | acetyl-CoA + ATP + bicarbonate → ADP + H+ + malonyl-CoA + phosphate | cytoplasm | 6.3.4.14 | YALI0E30591g and YALI0C11407g | -
adenosylmethionine-8-amino-7-oxononanoate transaminase | S-adenosyl-L-methionine + 8-amino-7-oxononanoate ⇌ 7,8-diaminononanoate + S-adenosyl-4-methylthio-2-oxobutanoate | cytoplasm | 2.6.1.62 | YALI0A08734g or YALI0C05709g | -
dethiobiotin synthase | ATP + CO2 + 7,8-diaminononanoate ⇌ ADP + dethiobiotin + 3 H+ + phosphate | cytoplasm | 6.3.3.3 | YALIUNK1 | -
biotin synthase | dethiobiotin + polysulphur ⇌ biotin + 2 H+ | cytoplasm | 2.8.1.6 | YALI0D15400g | -
biotin-[acetyl-CoA-carboxylase] ligase | ATP + biotin + H+ → biotinyl-5'-AMP + diphosphate | cytoplasm | 6.3.4.-, 6.3.4.10, 6.3.4.11, 6.3.4.15, 6.3.4.9 | YALI0E30591g | 9688262
B-ketoacyl-ACP synthase (acetoacetyl-ACP) | acetyl-ACP + carboxyacetyl-ACP + H+ → CO2 + ACP1 + acetoacetyl-ACP | mitochondrion | 2.3.1.41 | (YALI0F30679g and YALI0D14850g) or (YALI0F30679g and YALI0D24629g) | 8412701
3-oxoacyl-ACP reductase (3-hydroxybutanoyl-ACP) | H+ + NADPH + acetoacetyl-ACP → NADP(+) + 3-hydroxybutanoyl-ACP | mitochondrion | 1.1.1.100 | YALI0C19965g or YALI0D05929g or YALI0F29975g | 9388293
B-ketoacyl-ACP synthase (3-oxo-hexanoyl-ACP) | carboxyacetyl-ACP + H+ + butanoyl-ACP → CO2 + ACP1 + 3-oxo-hexanoyl-ACP | mitochondrion | 2.3.1.41 | (YALI0F30679g and YALI0D14850g) or (YALI0F30679g and YALI0D24629g) | 8412701
3-oxoacyl-ACP reductase (3-hydroxyhexanoyl-ACP) | H+ + NADPH + 3-oxo-hexanoyl-ACP → NADP(+) + 3-hydroxyhexanoyl-ACP | mitochondrion | 1.1.1.100 | YALI0C19965g or YALI0D05929g or YALI0F29975g | 9388293
B-ketoacyl-ACP synthase (3-oxo-octanoyl-ACP) | carboxyacetyl-ACP + H+ + hexanoyl-ACP → CO2 + ACP1 + 3-oxo-octanoyl-ACP | mitochondrion | 2.3.1.41 | (YALI0F30679g and YALI0D14850g) or (YALI0F30679g and YALI0D24629g) | 8412701
3-oxoacyl-ACP reductase (3-hydroxyoctanoyl-ACP) | H+ + NADPH + 3-oxo-octanoyl-ACP → NADP(+) + 3-hydroxyoctanoyl-ACP | mitochondrion | 1.1.1.100 | YALI0C19965g or YALI0D05929g or YALI0F29975g | 9388293

Genes: YALI0E30591g, YALI0C11407g, YALI0A08734g, YALI0C05709g, YALI0D15400g, YALIUNK1, YALI0F30679g, YALI0D14850g, YALI0D24629g, YALI0C19965g, YALI0D05929g, YALI0F29975g

Subsystem: Biotin metabolism